D-galactose degradation IV in an organism or community that the file does not name
Subsystem of 380_genome (pavan-kumar-s/community_modelling), a genome-scale metabolic model of an organism or community that the file does not name. It holds 26 reactions and 13 genes.

reaction | equation | compartment | EC | gene rule | PMID
rxn00763_c0: Glycerol:NAD+ oxidoreductase | NAD + Glycerol ⇌ H+ + NADH + D-Glyceraldehyde | cytosol | 1.1.1.21, 1.1.1.139 | NODE_16_11568_10426 or NODE_21_24611_25450 or NODE_3_194775_195821 or NODE_5_193755_192700 or NODE_6_270223_272793 | -
rxn00765_c0: Glycerol:NADP+ oxidoreductase | NADP + Glycerol ⇌ H+ + NADPH + D-Glyceraldehyde | cytosol | 1.1.1.21, 1.1.1.139 | NODE_11_116327_117382 or NODE_19_25795_24620 or NODE_2_471174_469999 or NODE_21_24611_25450 or NODE_3_301966_303138 or NODE_3_189081_190139 or NODE_3_271584_272675 or NODE_6_153452_154534 | -
rxn01043_c0: Xylitol:NADP+ oxidoreductase | NADP + Xylitol ⇌ H+ + NADPH + Xylose | cytosol | 1.1.1.21, 1.1.1.139 | NODE_21_24611_25450 | -
rxn01290_c0: L-Arabitol:NAD+ 1-oxidoreductase | NAD + L-Lyxitol ⇌ H+ + NADH + L-Arabinose | cytosol | 1.1.1.21, 1.1.1.139 | NODE_21_24611_25450 | -
rxn01291_c0: L-Arabitol:NADP+ 1-oxidoreductase | NADP + L-Lyxitol ⇌ H+ + NADPH + L-Arabinose | cytosol | 1.1.1.21, 1.1.1.139 | NODE_21_24611_25450 | -
rxn01310_c0: D-Glucitol:NADP+ 1-oxidoreductase | NADP + Sorbitol ⇌ H+ + D-Glucose + NADPH | cytosol | 1.1.1.21, 1.1.1.139 | NODE_21_24611_25450 | -
rxn01879_c0: Propane-1,2-diol:NAD+ 1-oxidoreductase | NADP + 1,2-Propanediol ⇌ H+ + NADPH + Lactaldehyde | cytosol | 1.1.1.21, 1.1.1.139 | NODE_21_24611_25450 | -
rxn01835_c0: Lactaldehyde:NAD+ 1-oxidoreductase | NAD + Lactaldehyde ⇌ H+ + NADH + 2-Oxopropanal | cytosol | 1.1.1.21, 1.1.1.139 | NODE_21_24611_25450 | -
rxn01831_c0: (R)-Lactaldehyde:NAD+ oxidoreductase | NAD + D-Lactaldehyde ⇌ H+ + NADH + 2-Oxopropanal | cytosol | 1.1.1.78 | NODE_21_24611_25450 or NODE_9_137816_138793 | -
rxn15341_c0: Lactaldehyde:NAD+ 1-oxidoreductase | NAD + L-Lactaldehyde ⇌ H+ + NADH + 2-Oxopropanal | cytosol | 1.1.1.21, 1.1.1.139 | NODE_21_24611_25450 | -
rxn06252_c0: Alditol:NAD+ 1-oxidoreductase | NAD + Alditol ⇌ H+ + NADH + Aldose | cytosol | 1.1.1.21, 1.1.1.139 | NODE_21_24611_25450 | -
rxn06253_c0: Alditol:NADP+ 1-oxidoreductase | NADP + Alditol ⇌ H+ + NADPH + Aldose | cytosol | 1.1.1.21, 1.1.1.139 | NODE_21_24611_25450 | -
rxn11551_c0: galactitol:NAD+ 1-oxidoreductase | H+ + NADH + Galactose ⇌ NAD + Dulcose | cytosol | 1.1.1.21, 1.1.1.139 | NODE_21_24611_25450 | -
rxn11552_c0: galactitol:NADP+ 1-oxidoreductase | H+ + NADPH + Galactose ⇌ NADP + Dulcose | cytosol | 1.1.1.21, 1.1.1.139 | NODE_21_24611_25450 | -
rxn15122_c0: galactitol:NAD+ 1-oxidoreductase | H+ + NADH + beta D-Galactose ⇌ NAD + Dulcose | cytosol | 1.1.1.21, 1.1.1.139 | NODE_21_24611_25450 | -
rxn15123_c0: galactitol:NAD+ 1-oxidoreductase | H+ + NADH + alpha-D-Galactose ⇌ NAD + Dulcose | cytosol | 1.1.1.21, 1.1.1.139 | NODE_21_24611_25450 | -
rxn15126_c0: galactitol:NADP+ 1-oxidoreductase | H+ + NADPH + beta D-Galactose ⇌ NADP + Dulcose | cytosol | 1.1.1.21, 1.1.1.139 | NODE_21_24611_25450 | -
rxn15127_c0: galactitol:NADP+ 1-oxidoreductase | H+ + NADPH + alpha-D-Galactose ⇌ NADP + Dulcose | cytosol | 1.1.1.21, 1.1.1.139 | NODE_21_24611_25450 | -
rxn15189_c0: xylitol:NADP+ oxidoreductase | NADP + Xylitol ⇌ H+ + NADPH + alpha-D-Xylose | cytosol | 1.1.1.21, 1.1.1.139 | NODE_21_24611_25450 | -
rxn15190_c0: xylitol:NADP+ oxidoreductase | NADP + Xylitol ⇌ H+ + NADPH + beta-D-Xylose | cytosol | 1.1.1.21, 1.1.1.139 | NODE_21_24611_25450 | -
rxn15238_c0: L-Arabitol:NAD+ 1-oxidoreductase | NAD + L-Lyxitol ⇌ H+ + NADH + beta-L-Arabinose | cytosol | 1.1.1.21, 1.1.1.139 | NODE_21_24611_25450 | -
rxn15240_c0: L-Arabitol:NADP+ 1-oxidoreductase | NADP + L-Lyxitol ⇌ H+ + NADPH + beta-L-Arabinose | cytosol | 1.1.1.21, 1.1.1.139 | NODE_21_24611_25450 | -
rxn15239_c0: L-Arabitol:NAD+ 1-oxidoreductase | NAD + L-Lyxitol ⇌ H+ + NADH + alpha-L-Arabinose | cytosol | 1.1.1.21, 1.1.1.139 | NODE_21_24611_25450 | -
rxn15241_c0: L-Arabitol:NADP+ 1-oxidoreductase | NADP + L-Lyxitol ⇌ H+ + NADPH + alpha-L-Arabinose | cytosol | 1.1.1.21, 1.1.1.139 | NODE_21_24611_25450 | -
rxn15345_c0: Propane-1,2-diol:NAD+ 1-oxidoreductase | NADP + (2S)-propane-1,2-diol ⇌ H+ + NADPH + L-Lactaldehyde | cytosol | 1.1.1.21, 1.1.1.139 | NODE_21_24611_25450 | -
rxn15346_c0: Propane-1,2-diol:NAD+ 1-oxidoreductase | NADP + (R)-1,2-Propanediol ⇌ H+ + NADPH + D-Lactaldehyde | cytosol | 1.1.1.21, 1.1.1.139 | NODE_21_24611_25450 | -